AGORA2 Staphylococcus epidermidis VCU105: Glycerophospholipid metabolism (part 2 of 2)
Organism: Staphylococcus epidermidis VCU105
174 reactions and 63 genes.

reaction | equation | compartment | EC | gene rule | PMID
G3PATI16: isohexadecanoyl-glycerol-3-phosphate O-acyltransferase | Glycerol 3-phosphate + proton + fa6coa,Iso-C16:0 CoA Isohexadecanoyl-CoA -> 1-isohexadecanoyl-sn-glycerol 3-phosphate (14-methyl-pentadecanoyl, iso-C16) + Coenzyme A | cytosol | 2.3.1.15 | plsY or (SEVCU105_RS04615 and SEVCU105_RS08565) | -
ACOAAGPATI16: isohexadecanoyl-1-acylglycerol-3-phosphate O-acyltransferase | 1-isohexadecanoyl-sn-glycerol 3-phosphate (14-methyl-pentadecanoyl, iso-C16) + fa6coa,Iso-C16:0 CoA Isohexadecanoyl-CoA -> Coenzyme A + proton + 1,2-diisohexadecanoyl-sn-glycerol 3-phosphate (14-methyl-pentadecanoyl, iso-C16) | cytosol | 2.3.1.51 | EQW00_RS05675 or SEVCU105_RS05840 | -
DASYNI16: isohexadecanoyl-phosphatidate cytidylyltransferase | CTP + proton + 1,2-diisohexadecanoyl-sn-glycerol 3-phosphate (14-methyl-pentadecanoyl, iso-C16) -> CDP-1,2-diisohexadecanoylglycerol (14-methyl-pentadecanoyl, iso-C16) + Diphosphate | cytosol | 2.7.7.41 | SEVCU105_RS08720 or WP_002470241.1 | -
PGSAI16: isohexadecanoyl-CDPdiacylglycerolsn-glycerol-3-phosphate 3-phosphatidyltransferase | CDP-1,2-diisohexadecanoylglycerol (14-methyl-pentadecanoyl, iso-C16) + Glycerol 3-phosphate -> CMP + proton + Phosphatidylglycerophosphate (14-methylpentadecanoyl, iso-C16) | cytosol | 2.7.8.5 | SEVCU105_RS08830 or WP_002470245.1 | -
G3PATI17: isoheptadecanoyl-glycerol-3-phosphate O-acyltransferase | Glycerol 3-phosphate + fa11coa, Iso-C17:0 CoA Isoheptadecanoyl-CoA -> 1-isoheptadecanoyl-sn-glycerol 3-phosphate (15-methyl-hexadecanoyl, iso-C17) + Coenzyme A | cytosol | 2.3.1.15 | plsY or (SEVCU105_RS04615 and SEVCU105_RS08565) | -
ACOAAGPATI17: isoheptadecanoyl-1-acylglycerol-3-phosphate O-acyltransferase | 1-isoheptadecanoyl-sn-glycerol 3-phosphate (15-methyl-hexadecanoyl, iso-C17) + fa11coa, Iso-C17:0 CoA Isoheptadecanoyl-CoA -> Coenzyme A + 1,2-diisoheptadecanoyl-sn-glycerol 3-phosphate (15-methyl-hexadecanoyl, iso-C17) | cytosol | 2.3.1.51 | SEVCU105_RS05840 or EQW00_RS05675 | -
DASYNI17: isoheptadecanoyl-phosphatidate cytidylyltransferase | CTP + proton + 1,2-diisoheptadecanoyl-sn-glycerol 3-phosphate (15-methyl-hexadecanoyl, iso-C17) -> CDP-1,2-diisoheptadecanoylglycerol (15-methyl-hexadecanoyl, iso-C17) + Diphosphate | cytosol | 2.7.7.41 | WP_002470241.1 or SEVCU105_RS08720 | -
PGSAI17: isoheptadecanoyl-CDPdiacylglycerolsn-glycerol-3-phosphate 3-phosphatidyltransferase | CDP-1,2-diisoheptadecanoylglycerol (15-methyl-hexadecanoyl, iso-C17) + Glycerol 3-phosphate -> CMP + proton + Phosphatidylglycerophosphate (15-methyl-hexadecanoyl, iso-C17) | cytosol | 2.7.8.5 | SEVCU105_RS08830 or WP_002470245.1 | -
PGPPI17: isoheptadecanoyl-Phosphatidylglycerophosphate phosphohydrolase | Water + Phosphatidylglycerophosphate (15-methyl-hexadecanoyl, iso-C17) -> Phosphatidylglycerol (15-methyl-hexadecanoyl, iso-C17) + hydrogenphosphate | cytosol | 3.1.3.27 | - | -
PSSAI17: isoheptadecanoyl-CDPdiacylglycerol-serine O-phosphatidyltransferase | CDP-1,2-diisoheptadecanoylglycerol (15-methyl-hexadecanoyl, iso-C17) + L-serine -> CMP + proton + Phosphatidylserine (15-methyl-hexadecanoyl, iso-C17) | cytosol | 2.7.8.8 | - | -
PSDI17: isoheptadecanoyl-phosphatidylserine decarboxylase | proton + Phosphatidylserine (15-methyl-hexadecanoyl, iso-C17) -> Carbon dioxide + Phosphatidylethanolamine (15-methyl-hexadecanoyl, iso-C17) | cytosol | 4.1.1.65 | - | -
PAI17P: isoheptadecanoyl-phosphatidic acid phosphatase | Water + 1,2-diisoheptadecanoyl-sn-glycerol 3-phosphate (15-methyl-hexadecanoyl, iso-C17) -> 1,2-Diisoheptadecanoyl-sn-glycerol + hydrogenphosphate | cytosol | 3.1.3.4 | - | -
IHDGK: isoheptadecanoyl-Diacylglycerol kinase | 1,2-Diisoheptadecanoyl-sn-glycerol + ATP -> ADP + proton + 1,2-diisoheptadecanoyl-sn-glycerol 3-phosphate (15-methyl-hexadecanoyl, iso-C17) | cytosol | 2.7.1.107 | SEVCU105_RS01235 or WP_002470339.1 or EQW00_RS06400 | -
G3PCT: glycerol-3-phosphate cytidylyltransferase | CTP + Glycerol 3-phosphate + proton -> CDPglycerol + Diphosphate | cytosol | 2.7.7.39 | SEVCU105_RS02395 or tagD | -
G3PD1: Glycerol-3-Phosphate Dehydrogenase (NAD) | Glycerol 3-phosphate + Nicotinamide adenine dinucleotide <-> Dihydroxyacetone phosphate + proton + Nicotinamide adenine dinucleotide - reduced | cytosol | 1.1.1.94 | SEVCU105_RS01655 or SEVCU105_RS01655 | -
ALKP: Alkaline Phosphatase | Dihydroxyacetone phosphate + Water -> glycerone + hydrogenphosphate | cytosol | 3.1.3.1 | WP_002470345.1 or uptA or SEVCU105_RS07035 | -
G3PD2: glycerol-3-phosphate dehydrogenase (NADP) | Glycerol 3-phosphate + Nicotinamide adenine dinucleotide phosphate -> Dihydroxyacetone phosphate + proton + Nicotinamide adenine dinucleotide phosphate - reduced | cytosol | 1.1.1.94 | SEVCU105_RS01655 or SEVCU105_RS01655 | -
G3PD5: glycerol-3-phosphate dehydrogenase (ubiquinone-8) | Glycerol 3-phosphate + Ubiquinone-8 -> Dihydroxyacetone phosphate + Ubiquinol-8 | cytosol | 1.1.99.5 | SEVCU105_RS08920 or EQW00_RS07740 | -
G3PD6: glycerol-3-phosphate dehydrogenase (menaquinone-8) | Glycerol 3-phosphate + Menaquinone 8 -> Dihydroxyacetone phosphate + Menaquinol 8 | cytosol | 1.1.99.5 | SEVCU105_RS08920 or EQW00_RS07740 | -
G3PD7: glycerol-3-phosphate dehydrogenase (demethylmenaquinone-8) | 2-Demethylmenaquinone 8 + Glycerol 3-phosphate -> 2-Demethylmenaquinol 8 + Dihydroxyacetone phosphate | cytosol | 1.1.99.5 | EQW00_RS07740 or SEVCU105_RS08920 | -
G3PD8i: glycerol 3 phosphate dehydrogenase FAD irreversible | Flavin adenine dinucleotide oxidized + Glycerol 3-phosphate -> Dihydroxyacetone phosphate + Flavin adenine dinucleotide reduced | cytosol | - | SEVCU105_RS08920 or EQW00_RS07740 | -
PSSA180: Phosphatidylserine syntase (n-C18:0) | CDP-1,2-dioctadecanoylglycerol + L-serine -> CMP + proton + phosphatidylserine (dioctadecanoyl, n-C18:0) | cytosol | 2.7.8.8 | - | -
PSD180: Phosphatidylserine decarboxylase (n-C18:0) | proton + phosphatidylserine (dioctadecanoyl, n-C18:0) -> Carbon dioxide + phosphatidylethanolamine (dioctadecanoyl, n-C18:0) | cytosol | 4.1.1.65 | - | -
AIPDUDPMG: anteisopentadecanoyl-UDP-glucosyltransferase (monoglucosyl) | 1,2-Dianteisopentadecanoyl-sn-glycerol + UDPglucose <-> proton + Monoglucosyl-1,2 dianteisopentadecanoylglycerol + UDP | cytosol | - | SEVCU105_RS06595 | -
AIPDUDPG: anteisopentadecanoyl-UDP-glucosyltransferase (diglucosyl) | Monoglucosyl-1,2 dianteisopentadecanoylglycerol + UDPglucose <-> Diglucosyl-1,2 dianteisopentadecanoylglycerol + proton + UDP | cytosol | - | SEVCU105_RS06595 | -
ALAAH: N-Acyl-L-amino-acid amidohydrolase | N-Acyl-L-amino acid + Water <-> R total + proton + L-2-Amino acid | cytosol | - | WP_002470514.1 or WP_002493784.1 | -
DABGGAH: 1,2-Diacyl-3-beta-D-galactosyl-sn-glycerol acylhydrolase | D-Galactosyldiacylglycerol + 2 Water <-> Galactosylglycerol + 2 R total + 2 proton | cytosol | - | SEVCU105_RS03290 or SEVCU105_RS07895 | -
APAT: apolipoprotein N acyl transferase | Acetyl-CoA + Water + 2,3,4,5-Tetrahydrodipicolinate <-> N Acetyl L 2 amino 6 oxopimelate + Coenzyme A | cytosol | 2.3.1.- | 904328.3.1185.peg | -
CTPF6PT: CTP:D-fructose-6-phosphate 1-phosphotransferase | CTP + D-Fructose 6-phosphate <-> CDP + D-Fructose 1,6-bisphosphate + proton | cytosol | - | SEVCU105_RS05195 or SEVCU105_RS05200 or WP_002469116.1 | -
DAGK120: diacylglycerol kinase (n-C12:0) | 1,2-Diacyl-sn-glycerol (didodecanoyl, n-C12:0) + ATP -> ADP + proton + 1,2-didodecanoyl-sn-glycerol 3-phosphate | cytosol | 2.7.1.107 | SEVCU105_RS01235 or EQW00_RS06400 or WP_002470339.1 | -
DAGK140: diacylglycerol kinase (n-C14:0) | 1,2-Diacyl-sn-glycerol (ditetradecanoyl, n-C14:0) + ATP -> ADP + proton + 1,2-ditetradecanoyl-sn-glycerol 3-phosphate | cytosol | 2.7.1.107 | WP_002470339.1 or EQW00_RS06400 or SEVCU105_RS01235 | -
DAGK141: diacylglycerol kinase (n-C14:1) | 1,2-Diacyl-sn-glycerol (ditetradec-7-enoyl, n-C14:1) + ATP -> ADP + proton + 1,2-ditetradec-7-enoyl-sn-glycerol 3-phosphate | cytosol | 2.7.1.107 | EQW00_RS06400 or WP_002470339.1 or SEVCU105_RS01235 | -
DAGK160: diacylglycerol kinase (n-C16:0) | 1,2-Diacyl-sn-glycerol (dihexadecanoyl, n-C16:0) + ATP -> ADP + proton + 1,2-dihexadecanoyl-sn-glycerol 3-phosphate | cytosol | 2.7.1.107 | SEVCU105_RS01235 or EQW00_RS06400 or WP_002470339.1 | -
DAGK161: diacylglycerol kinase (n-C16:1) | 1,2-Diacyl-sn-glycerol (dihexadec-9-enoyl, n-C16:1) + ATP -> ADP + proton + 1,2-dihexadec-9-enoyl-sn-glycerol 3-phosphate | cytosol | 2.7.1.107 | SEVCU105_RS01235 or EQW00_RS06400 or WP_002470339.1 | -
DAGK181: diacylglycerol kinase (n-C18:1) | 1,2-Diacyl-sn-glycerol (dioctadec-11-enoyl, n-C18:1) + ATP -> ADP + proton + 1,2-dioctadec-11-enoyl-sn-glycerol 3-phosphate | cytosol | 2.7.1.107 | EQW00_RS06400 or WP_002470339.1 or SEVCU105_RS01235 | -
EPCTX: Ethanolamine-Phosphate Cytidylyltransferase | (2-Aminoethyl)phosphonate + CTP + proton -> CMP-2-aminoethylphosphonate + Diphosphate | cytosol | 2.7.7.14 | SEVCU105_RS01115 | -
GPDDA1: Glycerophosphodiester Phosphodiesterase (Glycerophosphocholine) | sn-Glycero-3-phosphocholine + Water -> Choline + Glycerol 3-phosphate + proton | cytosol | 3.1.4.2, 3.1.4.46 | (WP_002470471.1 or SEVCU105_RS05870 or EQW00_RS08535 or SEVCU105_RS08150 or EQW00_RS05705) or SEVCU105_RS04310 | -
CHOLDH: Choline dehydrogenase (NADP) | Choline + Nicotinamide adenine dinucleotide phosphate <-> betaine aldehyde + proton + Nicotinamide adenine dinucleotide phosphate - reduced | cytosol | - | SEVCU105_RS02575 or SEVCU105_RS03620 or WP_001832329.1 | -
CHOLK: Choline Kinase | ATP + Choline -> ADP + choline phosphate(1-) + proton | cytosol | 2.7.1.32 | WP_002438735.1 or SEVCU105_RS02645 | -
HMR_7606: Lysoplasmalogen Ethanolamine Phosphohydrolase | 1-(1-Alkenyl)-Sn-Glycero-3-Phosphoethanolamine + Water -> 1-(1-Alkenyl)-Sn-Glycerol + O-phosphonatoethanaminium(1-) + proton | cytosol | 3.1.4.38 | WP_010959371.1 | -
PETHCT: Phosphoethanolamine Cytidyltransferase | CTP + O-phosphonatoethanaminium(1-) + proton -> CDP-ethanolamine(1-) + Diphosphate | cytosol | 2.7.7.14 | SEVCU105_RS01115 | -
AGLPET: Alkyl Acylglycerol Phosphoethanolamine Transferase | 1-alkyl 2-acylglycerol + CDP-ethanolamine(1-) + proton -> 1-alkyl 2-acylglycerol 3-phosphoethanolamine + CMP + Water | cytosol | - | SEVCU105_RS08335 or mraY | -
r0480: S-Adenosyl-L-Methionine:Ethanolamine-Phosphate N-Methyltransferase | S-Adenosyl-L-methionine + O-phosphonatoethanaminium(1-) <-> N-methylethanolaminium phosphate(1-) + S-Adenosyl-L-homocysteine + proton | cytosol | 2.1.1.103 | cobA | -
MEAPCT: CTP:N-methylethanolamine-phosphate cytidylyltransferase | N-methylethanolaminium phosphate(1-) + CTP + proton <-> CDP-N-methylethanolamine + Diphosphate | cytosol | - | SEVCU105_RS05175 or EQW00_RS11040 | -
IAPDGK: anteisopentadecanoyl-Diacylglycerol kinase | 1,2-Dianteisopentadecanoyl-sn-glycerol + ATP -> ADP + proton + 1,2-dianteisopentadecanoyl-sn-glycerol 3-phosphate (12-methyl-tetradecanoyl, anteiso-C15) | cytosol | 2.7.1.107 | SEVCU105_RS01235 or EQW00_RS06400 or WP_002470339.1 | -
IHXDGK: isohexadecanoyl-Diacylglycerol kinase | 1,2-Diisohexadecanoyl-sn-glycerol + ATP -> ADP + proton + 1,2-diisohexadecanoyl-sn-glycerol 3-phosphate (14-methyl-pentadecanoyl, iso-C16) | cytosol | 2.7.1.107 | EQW00_RS06400 or WP_002470339.1 or SEVCU105_RS01235 | -
IPDGK: isopentadecanoyl-Diacylglycerol kinase | 1,2-Diisopentadecanoyl-sn-glycerol + ATP -> ADP + proton + 1,2-diisopentadecanoyl-sn-glycerol 3-phosphate (13-methyl-tetradecanoyl, iso-C15) | cytosol | 2.7.1.107 | WP_002470339.1 or EQW00_RS06400 or SEVCU105_RS01235 | -
ITDGK: isotetradecanoyl-Diacylglycerol kinase | 1,2-Diisotetradecanoyl-sn-glycerol + ATP -> ADP + proton + 1,2-diisotetradecanoyl-sn-glycerol 3-phosphate (12-methyl-tridecanoyl, iso-C14) | cytosol | 2.7.1.107 | EQW00_RS06400 or WP_002470339.1 or SEVCU105_RS01235 | -
LPCHOL23AM: Lysolecithin 2,3-acylmutase | 2-Acyl-Sn-Glycero-3-Phosphocholine <-> lysophosphatidylcholine | cytosol | - | WP_002470372.1 or SEVCU105_RS06700 or SEVCU105_RS09555 | -
LPLIPAL1E120: Lysophospholipase L1 (2-acylglycerophosphoethanolamine, n-C12:0) | 1-Acyl-sn-glycero-3-phosphoethanolamine (n-C12:0) + Water -> laurate + sn-Glycero-3-phosphoethanolamine + proton | cytosol | 3.1.1.5 | EQW00_RS05520 or SEVCU105_RS05680 or SEVCU105_RS08925 or WP_002470264.1 | -
GPDDA2: Glycerophosphodiester phosphodiesterase (Glycerophosphoethanolamine) | sn-Glycero-3-phosphoethanolamine + Water -> Ethanolamine + Glycerol 3-phosphate + proton | cytosol | 3.1.4.46 | (SEVCU105_RS05870 or WP_002470471.1 or SEVCU105_RS08150 or EQW00_RS05705 or EQW00_RS08535) or SEVCU105_RS04310 | -
LPLIPAL1E140: Lysophospholipase L1 (2-acylglycerophosphoethanolamine, n-C14:0) | 1-Acyl-sn-glycero-3-phosphoethanolamine (n-C14:0) + Water -> sn-Glycero-3-phosphoethanolamine + proton + tetradecanoate (n-C14:0) | cytosol | 3.1.1.5 | SEVCU105_RS08925 or WP_002470264.1 or EQW00_RS05520 or SEVCU105_RS05680 | -
LPLIPAL1E141: Lysophospholipase L1 (2-acylglycerophosphoethanolamine, n-C14:1) | 1-Acyl-sn-glycero-3-phosphoethanolamine (n-C14:1) + Water -> sn-Glycero-3-phosphoethanolamine + proton + tetradecenoate (n-C14:1) | cytosol | 3.1.1.5 | SEVCU105_RS08925 or WP_002470264.1 or EQW00_RS05520 or SEVCU105_RS05680 | -
LPLIPAL1E160: Lysophospholipase L1 (2-acylglycerophosphoethanolamine, n-C16:0) | 1-Acyl-sn-glycero-3-phosphoethanolamine (n-C16:0) + Water -> sn-Glycero-3-phosphoethanolamine + proton + Hexadecanoate (n-C16:0) | cytosol | 3.1.1.5 | WP_002470264.1 or SEVCU105_RS08925 or SEVCU105_RS05680 or EQW00_RS05520 | -
LPLIPAL1E161: Lysophospholipase L1 (2-acylglycerophosphoethanolamine, n-C16:1) | 1-Acyl-sn-glycero-3-phosphoethanolamine (n-C16:1) + Water -> sn-Glycero-3-phosphoethanolamine + proton + Hexadecenoate (n-C16:1) | cytosol | 3.1.1.5 | WP_002470264.1 or SEVCU105_RS08925 or SEVCU105_RS05680 or EQW00_RS05520 | -
LPLIPAL1E180: Lysophospholipase L1 (2-acylglycerophosphoethanolamine, n-C18:0) | 1-Acyl-sn-glycero-3-phosphoethanolamine (n-C18:0) + Water -> sn-Glycero-3-phosphoethanolamine + proton + octadecanoate (n-C18:0) | cytosol | 3.1.1.5 | SEVCU105_RS08925 or WP_002470264.1 or EQW00_RS05520 or SEVCU105_RS05680 | -
LPLIPAL1E181: Lysophospholipase L1 (2-acylglycerophosphoethanolamine, n-C18:1) | 1-Acyl-sn-glycero-3-phosphoethanolamine (n-C18:1) + Water -> sn-Glycero-3-phosphoethanolamine + proton + octadecenoate (n-C18:1) | cytosol | 3.1.1.5 | WP_002470264.1 or SEVCU105_RS08925 or SEVCU105_RS05680 or EQW00_RS05520 | -
LPLIPAL1G120: Lysophospholipase L1 (2-acylglycerophosphoglycerol, n-C12:0) | 1-Acyl-sn-glycero-3-phosphoglycerol (n-C12:0) + Water -> laurate + Glycerophosphoglycerol + proton | cytosol | 3.1.1.5 | WP_002470264.1 or SEVCU105_RS08925 or SEVCU105_RS05680 or EQW00_RS05520 | -
GPDDA4: Glycerophosphodiester phosphodiesterase (Glycerophosphoglycerol) | Glycerophosphoglycerol + Water -> Glycerol 3-phosphate + Glycerol + proton | cytosol | 3.1.4.46 | (WP_002470471.1 or SEVCU105_RS05870 or EQW00_RS05705 or SEVCU105_RS08150 or EQW00_RS08535) or SEVCU105_RS04310 | -
LPLIPAL1G140: Lysophospholipase L1 (2-acylglycerophosphoglycerol, n-C14:0) | 1-Acyl-sn-glycero-3-phosphoglycerol (n-C14:0) + Water -> Glycerophosphoglycerol + proton + tetradecanoate (n-C14:0) | cytosol | 3.1.1.5 | WP_002470264.1 or SEVCU105_RS08925 or SEVCU105_RS05680 or EQW00_RS05520 | -
LPLIPAL1G141: Lysophospholipase L1 (2-acylglycerophosphoglycerol, n-C14:1) | 1-Acyl-sn-glycero-3-phosphoglycerol (n-C14:1) + Water -> Glycerophosphoglycerol + proton + tetradecenoate (n-C14:1) | cytosol | 3.1.1.5 | SEVCU105_RS08925 or WP_002470264.1 or EQW00_RS05520 or SEVCU105_RS05680 | -
LPLIPAL1G160: Lysophospholipase L1 (2-acylglycerophosphoglycerol, n-C16:0) | 1-Acyl-sn-glycero-3-phosphoglycerol (n-C16:0) + Water -> Glycerophosphoglycerol + proton + Hexadecanoate (n-C16:0) | cytosol | 3.1.1.5 | EQW00_RS05520 or SEVCU105_RS05680 or SEVCU105_RS08925 or WP_002470264.1 | -
LPLIPAL1G161: Lysophospholipase L1 (2-acylglycerophosphoglycerol, n-C16:1) | 1-Acyl-sn-glycero-3-phosphoglycerol (n-C16:1) + Water -> Glycerophosphoglycerol + proton + Hexadecenoate (n-C16:1) | cytosol | 3.1.1.5 | SEVCU105_RS05680 or EQW00_RS05520 or WP_002470264.1 or SEVCU105_RS08925 | -
LPLIPAL1G180: Lysophospholipase L1 (2-acylglycerophosphoglycerol, n-C18:0) | 1-Acyl-sn-glycero-3-phosphoglycerol (n-C18:0) + Water -> Glycerophosphoglycerol + proton + octadecanoate (n-C18:0) | cytosol | 3.1.1.5 | SEVCU105_RS05680 or EQW00_RS05520 or WP_002470264.1 or SEVCU105_RS08925 | -
LPLIPAL1G181: Lysophospholipase L1 (2-acylglycerophosphoglycerol, n-C18:1) | 1-Acyl-sn-glycero-3-phosphoglycerol (n-C18:1) + Water -> Glycerophosphoglycerol + proton + octadecenoate (n-C18:1) | cytosol | 3.1.1.5 | SEVCU105_RS05680 or EQW00_RS05520 or WP_002470264.1 or SEVCU105_RS08925 | -
LPLIPAL2A120: Lysophospholipase L2 (2-acylglycerophosphotidate, n-C12:0) | 2-dodecanoyl-sn-glycerol 3-phosphate + Water -> laurate + Glycerol 3-phosphate + 2 proton | cytosol | 3.1.1.5 | SEVCU105_RS05680 or EQW00_RS05520 or WP_002470264.1 or SEVCU105_RS08925 | -
LPLIPAL2A140: Lysophospholipase L2 (2-acylglycerophosphotidate, n-C14:0) | 2-tetradecanoyl-sn-glycerol 3-phosphate + Water -> Glycerol 3-phosphate + 2 proton + tetradecanoate (n-C14:0) | cytosol | 3.1.1.5 | EQW00_RS05520 or SEVCU105_RS05680 or SEVCU105_RS08925 or WP_002470264.1 | -
LPLIPAL2A141: Lysophospholipase L2 (2-acylglycerophosphotidate, n-C14:1) | 2-tetradec-7-enoyl-sn-glycerol 3-phosphate + Water -> Glycerol 3-phosphate + 2 proton + tetradecenoate (n-C14:1) | cytosol | 3.1.1.5 | SEVCU105_RS08925 or WP_002470264.1 or EQW00_RS05520 or SEVCU105_RS05680 | -
LPLIPAL2A160: Lysophospholipase L2 (2-acylglycerophosphotidate, n-C16:0) | 2-hexadecanoyl-sn-glycerol 3-phosphate + Water -> Glycerol 3-phosphate + 2 proton + Hexadecanoate (n-C16:0) | cytosol | 3.1.1.5 | WP_002470264.1 or SEVCU105_RS08925 or SEVCU105_RS05680 or EQW00_RS05520 | -
LPLIPAL2A161: Lysophospholipase L2 (2-acylglycerophosphotidate, n-C16:1) | 2-hexadec-9-enoyl-sn-glycerol 3-phosphate + Water -> Glycerol 3-phosphate + 2 proton + Hexadecenoate (n-C16:1) | cytosol | 3.1.1.5 | WP_002470264.1 or SEVCU105_RS08925 or SEVCU105_RS05680 or EQW00_RS05520 | -
LPLIPAL2A180: Lysophospholipase L2 (2-acylglycerophosphotidate, n-C18:0) | 2-octadecanoyl-sn-glycerol 3-phosphate + Water -> Glycerol 3-phosphate + 2 proton + octadecanoate (n-C18:0) | cytosol | 3.1.1.5 | WP_002470264.1 or SEVCU105_RS08925 or SEVCU105_RS05680 or EQW00_RS05520 | -
LPLIPAL2A181: Lysophospholipase L2 (2-acylglycerophosphotidate, n-C18:1) | 2-octadec-11-enoyl-sn-glycerol 3-phosphate + Water -> Glycerol 3-phosphate + 2 proton + octadecenoate (n-C18:1) | cytosol | 3.1.1.5 | SEVCU105_RS05680 or EQW00_RS05520 or WP_002470264.1 or SEVCU105_RS08925 | -
LPLIPAL2E120: Lysophospholipase L2 (2-acylglycerophosphoethanolamine, n-C12:0) | 2-Acyl-sn-glycero-3-phosphoethanolamine (n-C12:0) + Water -> laurate + sn-Glycero-3-phosphoethanolamine + proton | cytosol | 3.1.1.5 | EQW00_RS05520 or SEVCU105_RS05680 or SEVCU105_RS08925 or WP_002470264.1 | -
LPLIPAL2E140: Lysophospholipase L2 (2-acylglycerophosphoethanolamine, n-C14:0) | 2-Acyl-sn-glycero-3-phosphoethanolamine (n-C14:0) + Water -> sn-Glycero-3-phosphoethanolamine + proton + tetradecanoate (n-C14:0) | cytosol | 3.1.1.5 | WP_002470264.1 or SEVCU105_RS08925 or SEVCU105_RS05680 or EQW00_RS05520 | -
LPLIPAL2E141: Lysophospholipase L2 (2-acylglycerophosphoethanolamine, n-C14:1) | 2-Acyl-sn-glycero-3-phosphoethanolamine (n-C14:1) + Water -> sn-Glycero-3-phosphoethanolamine + proton + tetradecenoate (n-C14:1) | cytosol | 3.1.1.5 | EQW00_RS05520 or SEVCU105_RS05680 or SEVCU105_RS08925 or WP_002470264.1 | -
LPLIPAL2E160: Lysophospholipase L2 (2-acylglycerophosphoethanolamine, n-C16:0) | 2-Acyl-sn-glycero-3-phosphoethanolamine (n-C16:0) + Water -> sn-Glycero-3-phosphoethanolamine + proton + Hexadecanoate (n-C16:0) | cytosol | 3.1.1.5 | EQW00_RS05520 or SEVCU105_RS05680 or SEVCU105_RS08925 or WP_002470264.1 | -
LPLIPAL2E161: Lysophospholipase L2 (2-acylglycerophosphoethanolamine, n-C16:1) | 2-Acyl-sn-glycero-3-phosphoethanolamine (n-C16:1) + Water -> sn-Glycero-3-phosphoethanolamine + proton + Hexadecenoate (n-C16:1) | cytosol | 3.1.1.5 | SEVCU105_RS05680 or EQW00_RS05520 or WP_002470264.1 or SEVCU105_RS08925 | -
LPLIPAL2E180: Lysophospholipase L2 (2-acylglycerophosphoethanolamine, n-C18:0) | 2-Acyl-sn-glycero-3-phosphoethanolamine (n-C18:0) + Water -> sn-Glycero-3-phosphoethanolamine + proton + octadecanoate (n-C18:0) | cytosol | 3.1.1.5 | WP_002470264.1 or SEVCU105_RS08925 or SEVCU105_RS05680 or EQW00_RS05520 | -
LPLIPAL2E181: Lysophospholipase L2 (2-acylglycerophosphoethanolamine, n-C18:1) | 2-Acyl-sn-glycero-3-phosphoethanolamine (n-C18:1) + Water -> sn-Glycero-3-phosphoethanolamine + proton + octadecenoate (n-C18:1) | cytosol | 3.1.1.5 | EQW00_RS05520 or SEVCU105_RS05680 or SEVCU105_RS08925 or WP_002470264.1 | -
LPLIPAL2G120: Lysophospholipase L2 (2-acylglycerophosphoglycerol, n-C12:0) | 2-Acyl-sn-glycero-3-phosphoglycerol (n-C12:0) + Water -> laurate + Glycerophosphoglycerol + proton | cytosol | 3.1.1.5 | EQW00_RS05520 or SEVCU105_RS05680 or SEVCU105_RS08925 or WP_002470264.1 | -
LPLIPAL2G140: Lysophospholipase L2 (2-acylglycerophosphoglycerol, n-C14:0) | 2-Acyl-sn-glycero-3-phosphoglycerol (n-C14:0) + Water -> Glycerophosphoglycerol + proton + tetradecanoate (n-C14:0) | cytosol | 3.1.1.5 | SEVCU105_RS05680 or EQW00_RS05520 or WP_002470264.1 or SEVCU105_RS08925 | -
LPLIPAL2G141: Lysophospholipase L2 (2-acylglycerophosphoglycerol, n-C14:1) | 2-Acyl-sn-glycero-3-phosphoglycerol (n-C14:1) + Water -> Glycerophosphoglycerol + proton + tetradecenoate (n-C14:1) | cytosol | 3.1.1.5 | EQW00_RS05520 or SEVCU105_RS05680 or SEVCU105_RS08925 or WP_002470264.1 | -
LPLIPAL2G160: Lysophospholipase L2 (2-acylglycerophosphoglycerol, n-C16:0) | 2-Acyl-sn-glycero-3-phosphoglycerol (n-C16:0) + Water -> Glycerophosphoglycerol + proton + Hexadecanoate (n-C16:0) | cytosol | 3.1.1.5 | WP_002470264.1 or SEVCU105_RS08925 or SEVCU105_RS05680 or EQW00_RS05520 | -
LPLIPAL2G161: Lysophospholipase L2 (2-acylglycerophosphoglycerol, n-C16:1) | 2-Acyl-sn-glycero-3-phosphoglycerol (n-C16:1) + Water -> Glycerophosphoglycerol + proton + Hexadecenoate (n-C16:1) | cytosol | 3.1.1.5 | WP_002470264.1 or SEVCU105_RS08925 or SEVCU105_RS05680 or EQW00_RS05520 | -
LPLIPAL2G180: Lysophospholipase L2 (2-acylglycerophosphoglycerol, n-C18:0) | 2-Acyl-sn-glycero-3-phosphoglycerol (n-C18:0) + Water -> Glycerophosphoglycerol + proton + octadecanoate (n-C18:0) | cytosol | 3.1.1.5 | SEVCU105_RS05680 or EQW00_RS05520 or WP_002470264.1 or SEVCU105_RS08925 | -
LPLIPAL2G181: Lysophospholipase L2 (2-acylglycerophosphoglycerol, n-C18:1) | 2-Acyl-sn-glycero-3-phosphoglycerol (n-C18:1) + Water -> Glycerophosphoglycerol + proton + octadecenoate (n-C18:1) | cytosol | 3.1.1.5 | EQW00_RS05520 or SEVCU105_RS05680 or SEVCU105_RS08925 or WP_002470264.1 | -